Metabolic pathways - Pseudomonas azotoformans (part 9 of 9)
KEGG pathway pazo01100
Organism: Pseudomonas azotoformans (Prokaryotes > Bacteria > other Gammaproteobacteria > Pseudomonas)
Projected from a reference pathway through KEGG orthologs, so not all of it need apply to this organism.

Further reactions
* ITP <=> IMP. ITP + H2O <=> IMP + Diphosphate (R00720, EC 3.6.1.66). Catalysed by XTP/dITP diphosphohydrolase: AYR47_05015; nucleoside triphosphate diphosphatase: AYR47_29205.
* ITP <=> IDP. ATP + IDP <=> ADP + ITP (R00722, EC 2.7.4.6). Catalysed by nucleoside-diphosphate kinase: AYR47_01220.
* Ethanol <=> Acetaldehyde. Ethanol + NADP+ <=> Acetaldehyde + NADPH + H+ (R00746, EC 1.1.1.2). Catalysed by alcohol dehydrogenase (NADP+): AYR47_18750, AYR47_30200.
* Ethanol <=> Acetaldehyde. Ethanol + NAD+ <=> Acetaldehyde + NADH + H+ (R00754, EC 1.1.1.1). Catalysed by S-(hydroxymethyl)glutathione dehydrogenase / alcohol dehydrogenase: AYR47_13675; alcohol dehydrogenase: AYR47_14300.
* Mannitol <=> D-Fructose. Mannitol + NAD+ <=> D-Fructose + NADH + H+ (R00868, EC 1.1.1.67). Catalysed by mannitol 2-dehydrogenase: AYR47_21045.
* D-Sorbitol <=> D-Fructose. D-Sorbitol + NAD+ <=> D-Fructose + NADH + H+ (R00875, EC 1.1.1.-). Catalysed by galactitol 2-dehydrogenase / sorbitol dehydrogenase: AYR47_19065.
* D-Ribose <=> D-Ribose 5-phosphate. ATP + D-Ribose <=> ADP + D-Ribose 5-phosphate (R01051, EC 2.7.1.15). Catalysed by ribokinase: AYR47_27335.
* ADP-ribose <=> D-Ribose 5-phosphate. ADP-ribose + H2O <=> AMP + D-Ribose 5-phosphate (R01054, EC 3.6.1.13, 3.6.1.-). Catalysed by ADP-ribose diphosphatase: nudF (AYR47_09670); ADP compounds hydrolase: AYR47_08465.
* 2-Oxosuccinamate <=> Oxaloacetate. 2-Oxosuccinamate + H2O <=> Oxaloacetate + Ammonia (R00348, EC 3.5.1.3). Catalysed by omega-amidase: AYR47_01170.
* 5-Methylcytosine <=> Thymine. 5-Methylcytosine + H2O <=> Thymine + Ammonia (R01411, EC 3.5.4.1). Catalysed by cytosine/creatinine deaminase: AYR47_17245.
* D-Xylose <=> D-Xylonolactone. D-Xylose + NAD+ <=> D-Xylonolactone + NADH + H+ (R01429, EC 1.1.1.175). Catalysed by D-xylose 1-dehydrogenase: AYR47_18615.
* D-Xylose <=> D-Xylulose (R01432, EC 5.3.1.5). Catalysed by xylose isomerase: AYR47_18435.
* Cob(I)alamin <=> Cobamide coenzyme. ATP + Cob(I)alamin <=> Triphosphate + Cobamide coenzyme (R01492, EC 2.5.1.17). Catalysed by cob(I)alamin adenosyltransferase: AYR47_00570; cob(I)alamin adenosyltransferase: AYR47_29150.
* 2-Amino-2-deoxy-D-gluconate <=> 2-Dehydro-3-deoxy-D-gluconate. 2-Amino-2-deoxy-D-gluconate <=> 2-Dehydro-3-deoxy-D-gluconate + Ammonia (R01544, EC 4.3.1.9). Catalysed by glucosaminate ammonia-lyase: AYR47_01680.
* Deoxycytidine <=> dCMP. dCMP + H2O <=> Deoxycytidine + Orthophosphate (R01664, EC 3.1.3.5). Catalysed by 5'-nucleotidase: AYR47_15720; 5'/3'-nucleotidase: AYR47_13695.
* Pyridoxal <=> Pyridoxamine. Pyridoxamine + H2O + Oxygen <=> Pyridoxal + Ammonia + Hydrogen peroxide (R01710, EC 1.4.3.5). Catalysed by pyridoxamine 5'-phosphate oxidase: AYR47_13895.
* Pyridoxal <=> Pyridoxine. Pyridoxine + Oxygen <=> Pyridoxal + Hydrogen peroxide (R01711, EC 1.4.3.5). Catalysed by pyridoxamine 5'-phosphate oxidase: AYR47_13895.
* (R)-S-Lactoylglutathione <=> (R)-Lactate. (R)-S-Lactoylglutathione + H2O <=> Glutathione + (R)-Lactate (R01736, EC 3.1.2.6). Catalysed by hydroxyacylglutathione hydrolase: AYR47_11920, AYR47_20055.
* 2-Keto-D-gluconic acid <=> D-Gluconic acid. D-Gluconic acid + NADP+ <=> 2-Keto-D-gluconic acid + NADPH + H+ (R01739, EC 1.1.1.215). Catalysed by glyoxylate/hydroxypyruvate/2-ketogluconate reductase: AYR47_12110.
* 2-Keto-D-gluconic acid <=> D-Gluconic acid. D-Gluconic acid + FAD <=> 2-Keto-D-gluconic acid + FADH2 (R01741, EC 1.1.99.3). Catalysed by gluconate 2-dehydrogenase alpha chain: AYR47_07335; gluconate 2-dehydrogenase gamma chain: AYR47_07330.
* O-Acetyl-L-homoserine <=> L-Homoserine. Acetyl-CoA + L-Homoserine <=> CoA + O-Acetyl-L-homoserine (R01776, EC 2.3.1.31). Catalysed by homoserine O-acetyltransferase/O-succinyltransferase: metX.
* Quinate <=> 3-Dehydroquinate. Quinate + NAD+ <=> 3-Dehydroquinate + NADH + H+ (R01872, EC 1.1.1.24). Catalysed by quinate/shikimate dehydrogenase (NAD+): AYR47_02890.
* Quinate <=> 3-Dehydroquinate. Quinate + PQQ <=> PQQH2 + 3-Dehydroquinate (R01873, EC 1.1.5.8). Catalysed by quinate dehydrogenase (quinone): AYR47_18485.
* N-Methylhistamine <=> Methylimidazole acetaldehyde. N-Methylhistamine + H2O + Oxygen <=> Methylimidazole acetaldehyde + Ammonia + Hydrogen peroxide (R04674, EC 1.4.3.4). Catalysed by monoamine oxidase: AYR47_27090.
* Mannitol <=> D-Mannitol 1-phosphate. D-Mannitol 1-phosphate + H2O <=> Mannitol + Orthophosphate (R02167, EC 3.1.3.22). Catalysed by mannitol-1-/sugar-/sorbitol-6-phosphatase: AYR47_27390.
* (S)-Lactaldehyde <=> (S)-Lactate. (S)-Lactaldehyde + NAD+ + H2O <=> (S)-Lactate + NADH + H+ (R01446, EC 1.2.1.22). Catalysed by lactaldehyde dehydrogenase / glycolaldehyde dehydrogenase: AYR47_21390, AYR47_21460.
* Nicotinamide-beta-riboside <=> Nicotinamide D-ribonucleotide. Nicotinamide D-ribonucleotide + H2O <=> Nicotinamide-beta-riboside + Orthophosphate (R02323, EC 3.1.3.5). Catalysed by 5'-nucleotidase: AYR47_15720; 5'/3'-nucleotidase: AYR47_13695.
* Nicotinamide D-ribonucleotide <=> NAD+. NAD+ + H2O <=> AMP + Nicotinamide D-ribonucleotide (R00103, EC 3.6.1.22, 3.6.1.9). Catalysed by NAD+ diphosphatase: AYR47_21230; nucleoside triphosphate diphosphatase: AYR47_29205.
* Nicotinamide D-ribonucleotide <=> NAD+. ATP + Nicotinamide D-ribonucleotide <=> Diphosphate + NAD+ (R00137, EC 2.7.7.18). Catalysed by nicotinate-nucleotide adenylyltransferase: AYR47_03220.
* Nicotinamide D-ribonucleotide <=> Nicotinate D-ribonucleotide. Nicotinamide D-ribonucleotide + H2O <=> Nicotinate D-ribonucleotide + Ammonia (R02322, EC 3.5.1.42). Catalysed by nicotinamide-nucleotide amidase: AYR47_13145.
* L-Rhamnofuranose <=> L-Rhamnono-1,4-lactone. L-Rhamnofuranose + NAD+ <=> L-Rhamnono-1,4-lactone + NADH + H+ (R03942, EC 1.1.1.173). Catalysed by L-rhamnose 1-dehydrogenase: AYR47_21440.
* L-Rhamnonate <=> 2-Dehydro-3-deoxy-L-rhamnonate. L-Rhamnonate <=> 2-Dehydro-3-deoxy-L-rhamnonate + H2O (R03774, EC 4.2.1.90). Catalysed by L-rhamnonate dehydratase: AYR47_21470.
* Deoxyuridine <=> dUMP. dUMP + H2O <=> Deoxyuridine + Orthophosphate (R02102, EC 3.1.3.5). Catalysed by 5'-nucleotidase: AYR47_15720; 5'/3'-nucleotidase: AYR47_13695.
* (R)-S-Lactoylglutathione <=> Methylglyoxal. (R)-S-Lactoylglutathione <=> Glutathione + Methylglyoxal (R02530, EC 4.4.1.5). Catalysed by lactoylglutathione lyase: AYR47_22745.
* 2-Keto-D-gluconic acid <=> 6-Phospho-2-dehydro-D-gluconate. ATP + 2-Keto-D-gluconic acid <=> ADP + 6-Phospho-2-dehydro-D-gluconate (R02658, EC 2.7.1.13). Catalysed by dehydrogluconokinase: AYR47_20875.
* 6-Phospho-2-dehydro-D-gluconate <=> 6-Phospho-D-gluconate. 6-Phospho-D-gluconate + NAD+ <=> 6-Phospho-2-dehydro-D-gluconate + NADH + H+ (R02032, EC 1.1.1.43). Catalysed by phosphogluconate 2-dehydrogenase: AYR47_20865.
* 6-Phospho-2-dehydro-D-gluconate <=> 6-Phospho-D-gluconate. 6-Phospho-D-gluconate + NADP+ <=> 6-Phospho-2-dehydro-D-gluconate + NADPH + H+ (R02034, EC 1.1.1.43). Catalysed by phosphogluconate 2-dehydrogenase: AYR47_20865.
* beta-D-Fructose 6-phosphate <=> alpha-D-Glucose 6-phosphate. alpha-D-Glucose 6-phosphate <=> beta-D-Fructose 6-phosphate (R02740, EC 5.3.1.9). Catalysed by glucose-6-phosphate isomerase: AYR47_02110.
* 2-Deoxy-D-ribose 5-phosphate <=> Deoxyribose. 2-Deoxy-D-ribose 5-phosphate + ADP <=> Deoxyribose + ATP (R02750, EC 2.7.1.15). Catalysed by ribokinase: AYR47_27335.
* 3-Oxoacyl-[acyl-carrier protein] <=> (3R)-3-Hydroxyacyl-[acyl-carrier protein]. (3R)-3-Hydroxyacyl-[acyl-carrier protein] + NADP+ <=> 3-Oxoacyl-[acyl-carrier protein] + NADPH + H+ (R02767, EC 1.1.1.100). Catalysed by 3-oxoacyl-[acyl-carrier protein] reductase: AYR47_08310, fabG, AYR47_12675, AYR47_17160, AYR47_25190, AYR47_25200, AYR47_26170, AYR47_26840, AYR47_30000.
* (3R)-3-Hydroxyacyl-[acyl-carrier protein] <=> trans-2,3-Dehydroacyl-[acyl-carrier protein]. (3R)-3-Hydroxyacyl-[acyl-carrier protein] <=> trans-2,3-Dehydroacyl-[acyl-carrier protein] + H2O (R10208, EC 4.2.1.59). Catalysed by 3-hydroxyacyl-[acyl-carrier protein] dehydratase / trans-2-decenoyl-[acyl-carrier protein] isomerase: AYR47_16340; 3-hydroxyacyl-[acyl-carrier-protein] dehydratase: AYR47_13610.
* UDP-N-acetylmuramoyl-L-alanine <=> UDP-N-acetylmuramoyl-L-alanyl-D-glutamate. ATP + UDP-N-acetylmuramoyl-L-alanine + D-Glutamate <=> ADP + Orthophosphate + UDP-N-acetylmuramoyl-L-alanyl-D-glutamate (R02783, EC 6.3.2.9). Catalysed by UDP-N-acetylmuramoylalanine--D-glutamate ligase: murD (AYR47_12005).
* UDPMurNAc(oyl-L-Ala-D-gamma-Glu-L-Lys-D-Ala-D-Ala) <=> MurAc(oyl-L-Ala-D-gamma-Glu-L-Lys-D-Ala-D-Ala)-diphospho-undecaprenol. UDPMurNAc(oyl-L-Ala-D-gamma-Glu-L-Lys-D-Ala-D-Ala) + di-trans,poly-cis-Undecaprenyl phosphate <=> UMP + MurAc(oyl-L-Ala-D-gamma-Glu-L-Lys-D-Ala-D-Ala)-diphospho-undecaprenol (R05629, EC 2.7.8.13). Catalysed by phospho-N-acetylmuramoyl-pentapeptide-transferase: AYR47_12000.
* MurAc(oyl-L-Ala-D-gamma-Glu-L-Lys-D-Ala-D-Ala)-diphospho-undecaprenol <=> Undecaprenyl-diphospho-N-acetylmuramoyl-(N-acetylglucosamine)-L-alanyl-gamma-D-glutamyl-L-lysyl-D-alanyl-D-alanine. MurAc(oyl-L-Ala-D-gamma-Glu-L-Lys-D-Ala-D-Ala)-diphospho-undecaprenol + UDP-N-acetyl-alpha-D-glucosamine <=> Undecaprenyl-diphospho-N-acetylmuramoyl-(N-acetylglucosamine)-L-alanyl-gamma-D-glutamyl-L-lysyl-D-alanyl-D-alanine + UDP (R05662, EC 2.4.1.227). Catalysed by UDP-N-acetylglucosamine--N-acetylmuramyl-(pentapeptide) pyrophosphoryl-undecaprenol N-acetylglucosamine transferase: murG.
* XTP <=> Xanthosine 5'-phosphate. XTP + H2O <=> Xanthosine 5'-phosphate + Diphosphate (R02720, EC 3.6.1.66). Catalysed by XTP/dITP diphosphohydrolase: AYR47_05015.
* 5-Hydroxyindoleacetaldehyde <=> Serotonin. Serotonin + H2O + Oxygen <=> 5-Hydroxyindoleacetaldehyde + Ammonia + Hydrogen peroxide (R02908, EC 1.4.3.4). Catalysed by monoamine oxidase: AYR47_27090.
* Pantetheine <=> Pantetheine 4'-phosphate. ATP + Pantetheine <=> ADP + Pantetheine 4'-phosphate (R02971, EC 2.7.1.33). Catalysed by type III pantothenate kinase: AYR47_03850.
* UDP-N-acetylmuramoyl-L-alanine <=> UDP-N-acetylmuramate. ATP + UDP-N-acetylmuramate + L-Alanine <=> ADP + Orthophosphate + UDP-N-acetylmuramoyl-L-alanine (R03193, EC 6.3.2.8). Catalysed by UDP-N-acetylmuramate--alanine ligase: murC (AYR47_12020).
* 4-Trimethylammoniobutanoate <=> Carnitine. 4-Trimethylammoniobutanoate + 2-Oxoglutarate + Oxygen <=> Carnitine + Succinate + CO2 (R02397, EC 1.14.11.1). Catalysed by gamma-butyrobetaine dioxygenase: AYR47_04540, AYR47_20405.
* 2-Carboxy-2,5-dihydro-5-oxofuran-2-acetate <=> 3-Carboxy-cis,cis-muconate (R03307, EC 5.5.1.2). Catalysed by 3-carboxy-cis,cis-muconate cycloisomerase: AYR47_14090, AYR47_19160.
* 3-Carboxy-cis,cis-muconate <=> 3,4-Dihydroxybenzoate. 3,4-Dihydroxybenzoate + Oxygen <=> 3-Carboxy-cis,cis-muconate (R01631, EC 1.13.11.3). Catalysed by protocatechuate 3,4-dioxygenase, alpha subunit: AYR47_14080; protocatechuate 3,4-dioxygenase, beta subunit: AYR47_14075.
* 2-Carboxy-2,5-dihydro-5-oxofuran-2-acetate <=> 2-Oxo-2,3-dihydrofuran-5-acetate. 2-Carboxy-2,5-dihydro-5-oxofuran-2-acetate <=> 2-Oxo-2,3-dihydrofuran-5-acetate + CO2 (R03470, EC 4.1.1.44). Catalysed by 4-carboxymuconolactone decarboxylase: AYR47_11595, AYR47_14100, AYR47_25805.
* 3'-AMP <=> Adenosine. 3'-AMP + H2O <=> Adenosine + Orthophosphate (R01562, EC 3.1.3.6). Catalysed by 5'/3'-nucleotidase: AYR47_13695.
* 3'-UMP <=> Uridine. 3'-UMP + H2O <=> Uridine + Orthophosphate (R01877, EC 3.1.3.6). Catalysed by 5'/3'-nucleotidase: AYR47_13695.
* Cyanate <=> Carbamate. Cyanate + H+ + HCO3- <=> CO2 + Carbamate (R03546, EC 4.2.1.104). Catalysed by cyanate lyase: AYR47_14820.
* Carbamate <=> Carbamoyl phosphate. ATP + Carbamate <=> ADP + Carbamoyl phosphate (R01395, EC 2.7.2.2, 6.3.5.5). Catalysed by carbamate kinase: AYR47_31300; carbamoyl-phosphate synthase large subunit: carB; carbamoyl-phosphate synthase small subunit: AYR47_02235.
* D-Allose 6-phosphate <=> D-Allulose 6-phosphate (R09030, EC 5.3.1.6). Catalysed by ribose 5-phosphate isomerase B: AYR47_18475.
* Hydrogen selenide <=> Selenophosphoric acid. ATP + Hydrogen selenide + H2O <=> AMP + Selenophosphoric acid + Orthophosphate (R03595, EC 2.7.9.3). Catalysed by selenide, water dikinase: AYR47_17660.
* Glutaminyl-tRNA <=> L-Glutamine. ATP + L-Glutamine + tRNA(Gln) <=> AMP + Diphosphate + Glutaminyl-tRNA (R03652, EC 6.1.1.18). Catalysed by glutaminyl-tRNA synthetase: AYR47_26195.
* Aminoacetone <=> Methylglyoxal. Aminoacetone + H2O + Oxygen <=> Methylglyoxal + Ammonia + Hydrogen peroxide (R02529, EC 1.4.3.4). Catalysed by monoamine oxidase: AYR47_27090.
* Phylloquinone <=> Phylloquinol. Phylloquinone + NADH + H+ <=> Phylloquinol + NAD+ (R03816, EC 1.6.5.2). Catalysed by NAD(P)H dehydrogenase (quinone): AYR47_03410, AYR47_18040, AYR47_21200; NAD(P)H dehydrogenase (quinone): AYR47_25440.
* Glutaminyl-tRNA <=> L-Glutamyl-tRNA(Gln). Glutaminyl-tRNA + L-Glutamate + Orthophosphate + ADP <=> L-Glutamyl-tRNA(Gln) + L-Glutamine + ATP + H2O (R03905, EC 6.3.5.7). Catalysed by aspartyl-tRNA(Asn)/glutamyl-tRNA(Gln) amidotransferase subunit A: AYR47_11615, AYR47_12660, AYR47_26625; aspartyl-tRNA(Asn)/glutamyl-tRNA(Gln) amidotransferase subunit B: gatB (AYR47_11610).
* 3'-CMP <=> Cytidine. 3'-CMP + H2O <=> Cytidine + Orthophosphate (R02370, EC 3.1.3.6). Catalysed by 5'/3'-nucleotidase: AYR47_13695.
* 2-Hydroxyglutarate <=> 2-Hydroxyglutaryl-CoA. Acetyl-CoA + 2-Hydroxyglutarate <=> Acetate + 2-Hydroxyglutaryl-CoA (R04000, EC 2.8.3.12). Catalysed by glutaconate CoA-transferase, subunit A: AYR47_14060; glutaconate CoA-transferase, subunit B: AYR47_14065.
* 3-Hydroxyisovaleryl-CoA <=> 3-Methylcrotonyl-CoA. 3-Hydroxyisovaleryl-CoA <=> 3-Methylcrotonyl-CoA + H2O (R04137, EC 4.2.1.17). Catalysed by enoyl-CoA hydratase: AYR47_22505, AYR47_28225; 3-hydroxyacyl-CoA dehydrogenase / enoyl-CoA hydratase / 3-hydroxybutyryl-CoA epimerase: AYR47_30105; 3-hydroxyacyl-CoA dehydrogenase / enoyl-CoA hydratase / 3-hydroxybutyryl-CoA epimerase / enoyl-CoA isomerase: fadB.
* 2-Aminoethylphosphonate <=> Phosphonoacetaldehyde. 2-Aminoethylphosphonate + Pyruvate <=> Phosphonoacetaldehyde + L-Alanine (R04152, EC 2.6.1.37). Catalysed by 2-aminoethylphosphonate-pyruvate transaminase: AYR47_26400.
* (2S,3S)-3-Hydroxy-2-methylbutanoyl-CoA <=> 2-Methylacetoacetyl-CoA. (2S,3S)-3-Hydroxy-2-methylbutanoyl-CoA + NAD+ <=> 2-Methylacetoacetyl-CoA + NADH + H+ (R04203, EC 1.1.1.35). Catalysed by 3-hydroxyacyl-CoA dehydrogenase / enoyl-CoA hydratase / 3-hydroxybutyryl-CoA epimerase: AYR47_30105; 3-hydroxyacyl-CoA dehydrogenase / enoyl-CoA hydratase / 3-hydroxybutyryl-CoA epimerase / enoyl-CoA isomerase: fadB.
* (2S,3S)-3-Hydroxy-2-methylbutanoyl-CoA <=> 2-Methylbut-2-enoyl-CoA. (2S,3S)-3-Hydroxy-2-methylbutanoyl-CoA <=> 2-Methylbut-2-enoyl-CoA + H2O (R04204, EC 4.2.1.17). Catalysed by enoyl-CoA hydratase: AYR47_22505, AYR47_28225; 3-hydroxyacyl-CoA dehydrogenase / enoyl-CoA hydratase / 3-hydroxybutyryl-CoA epimerase: AYR47_30105; 3-hydroxyacyl-CoA dehydrogenase / enoyl-CoA hydratase / 3-hydroxybutyryl-CoA epimerase / enoyl-CoA isomerase: fadB.
* 2-Methylbut-2-enoyl-CoA <=> (S)-2-Methylbutanoyl-CoA. (S)-2-Methylbutanoyl-CoA + Acceptor <=> 2-Methylbut-2-enoyl-CoA + Reduced acceptor (R03172, EC 1.3.8.1, 1.3.8.7). Catalysed by butyryl-CoA dehydrogenase: AYR47_22510; acyl-CoA dehydrogenase: AYR47_18005, AYR47_23825, AYR47_26255.
* Phenylpropanoate <=> cis-3-(Carboxy-ethyl)-3,5-cyclo-hexadiene-1,2-diol. Phenylpropanoate + Oxygen + NADH + H+ <=> cis-3-(Carboxy-ethyl)-3,5-cyclo-hexadiene-1,2-diol + NAD+ (R06782, EC 1.14.12.19). Catalysed by 3-phenylpropionate/trans-cinnamate dioxygenase ferredoxin reductase component: AYR47_18700; 3-phenylpropionate/trans-cinnamate dioxygenase ferredoxin component: AYR47_18695.
* 5-Hydroxykynurenamine <=> 4,6-Dihydroxyquinoline. 5-Hydroxykynurenamine + H2O + Oxygen <=> 4,6-Dihydroxyquinoline + Ammonia + Hydrogen peroxide + H2O (R04908, EC 1.4.3.4). Catalysed by monoamine oxidase: AYR47_27090.
* Se-Methyl-L-selenocysteine <=> Methaneselenol. Se-Methyl-L-selenocysteine + H2O <=> Pyruvate + Ammonia + Methaneselenol (R09366, EC 4.4.1.1). Catalysed by cystathionine gamma-lyase: AYR47_23530.
* L-Selenocystathionine <=> Selenohomocysteine. L-Selenocystathionine + H2O <=> Selenohomocysteine + Ammonia + Pyruvate (R04941, EC 4.4.1.13). Catalysed by cysteine-S-conjugate beta-lyase: AYR47_21585; cysteine-S-conjugate beta-lyase: AYR47_21520.
* Selenohomocysteine <=> L-Selenomethionine. Selenohomocysteine + 5-Methyltetrahydropteroyltri-L-glutamate <=> L-Selenomethionine + Tetrahydropteroyltri-L-glutamate (R09365, EC 2.1.1.13, 2.1.1.14). Catalysed by 5-methyltetrahydrofolate--homocysteine methyltransferase: AYR47_20150; 5-methyltetrahydropteroyltriglutamate--homocysteine methyltransferase: AYR47_28195.
* L-Selenomethionine <=> Methaneselenol. L-Selenomethionine + H2O <=> Methaneselenol + Ammonia + 2-Oxobutanoate (R04770, EC 4.4.1.1, 4.4.1.11). Catalysed by cystathionine gamma-lyase: AYR47_23530; methionine-gamma-lyase: AYR47_19270.
* L-Selenomethionine <=> Selenomethionyl-tRNA(Met). ATP + L-Selenomethionine + tRNA(Met) <=> AMP + Diphosphate + Selenomethionyl-tRNA(Met) (R04773, EC 6.1.1.10). Catalysed by methionyl-tRNA synthetase: metG (AYR47_13090).
* Guanosine 3'-phosphate <=> Guanosine. Guanosine 3'-phosphate + H2O <=> Guanosine + Orthophosphate (R02148, EC 3.1.3.6). Catalysed by 5'/3'-nucleotidase: AYR47_13695.
* Ethanol <=> Acetaldehyde. Ethanol + 2 Ferricytochrome c <=> 2 Ferrocytochrome c + Acetaldehyde + 2 H+ (R05198, EC 1.1.2.8). Catalysed by alcohol dehydrogenase (cytochrome c): AYR47_17400.
* trans-3-Chloroallyl aldehyde <=> trans-3-Chloro-2-propene-1-ol. trans-3-Chloro-2-propene-1-ol + NAD+ <=> trans-3-Chloroallyl aldehyde + NADH + H+ (R05233, EC 1.1.1.1). Catalysed by S-(hydroxymethyl)glutathione dehydrogenase / alcohol dehydrogenase: AYR47_13675; alcohol dehydrogenase: AYR47_14300.
* cis-3-Chloroallyl aldehyde <=> cis-3-Chloro-2-propene-1-ol. cis-3-Chloro-2-propene-1-ol + NAD+ <=> cis-3-Chloroallyl aldehyde + NADH + H+ (R05234, EC 1.1.1.1). Catalysed by S-(hydroxymethyl)glutathione dehydrogenase / alcohol dehydrogenase: AYR47_13675; alcohol dehydrogenase: AYR47_14300.
* Chloroacetaldehyde <=> 2-Chloroethanol. 2-Chloroethanol + 2 Ferricytochrome c <=> Chloroacetaldehyde + 2 Ferrocytochrome c + 2 H+ (R05285, EC 1.1.2.8). Catalysed by alcohol dehydrogenase (cytochrome c): AYR47_17400.
* Chloroacetic acid <=> Glycolate. Chloroacetic acid + H2O <=> Glycolate + Hydrochloric acid (R05287, EC 3.8.1.2, 3.8.1.3). Catalysed by 2-haloacid dehalogenase: AYR47_22230; haloacetate dehalogenase: AYR47_16825.
* cis-2-Chloro-4-carboxymethylenebut-2-en-1,4-olide <=> 2-Chloromaleylacetate. cis-2-Chloro-4-carboxymethylenebut-2-en-1,4-olide + H2O <=> 2-Chloromaleylacetate (R05511, EC 3.1.1.45). Catalysed by carboxymethylenebutenolidase: AYR47_12450, AYR47_23775.
* D-Galactarate <=> 5-Dehydro-4-deoxy-D-glucarate. D-Galactarate <=> 5-Dehydro-4-deoxy-D-glucarate + H2O (R05608, EC 4.2.1.42). Catalysed by galactarate dehydratase: garD (AYR47_11585).
* Cobalt-precorrin 3 <=> Cobalt-precorrin 4. Cobalt-precorrin 3 + S-Adenosyl-L-methionine <=> Cobalt-precorrin 4 + S-Adenosyl-L-homocysteine (R05809, EC 2.1.1.131). Catalysed by cobalt-precorrin 5A hydrolase / cobalt-factor III methyltransferase / precorrin-3B C17-methyltransferase: AYR47_10220.
* L-Allothreonine <=> Glycine. L-Allothreonine <=> Glycine + Acetaldehyde (R06171, EC 4.1.2.48). Catalysed by threonine aldolase: AYR47_04440, AYR47_30545.
* 2-Fluorobenzoate <=> 2-Fluorocyclohexadiene-cis,cis-1,2-diol-1-carboxylate. 2-Fluorobenzoate + NADH + H+ + Oxygen <=> 2-Fluorocyclohexadiene-cis,cis-1,2-diol-1-carboxylate + NAD+ (R08100, EC 1.14.12.10). Catalysed by benzoate/toluate 1,2-dioxygenase subunit alpha: AYR47_21830; benzoate/toluate 1,2-dioxygenase subunit beta: AYR47_21835; benzoate/toluate 1,2-dioxygenase reductase component: AYR47_21840.
* 3-Fluorobenzoate <=> 5-Fluorocyclohexadiene-cis,cis-1,2-diol-1-carboxylate. 3-Fluorobenzoate + NADH + H+ + Oxygen <=> 5-Fluorocyclohexadiene-cis,cis-1,2-diol-1-carboxylate + NAD+ (R08109, EC 1.14.12.10). Catalysed by benzoate/toluate 1,2-dioxygenase subunit alpha: AYR47_21830; benzoate/toluate 1,2-dioxygenase subunit beta: AYR47_21835; benzoate/toluate 1,2-dioxygenase reductase component: AYR47_21840.
* 5-Fluorocyclohexadiene-cis,cis-1,2-diol-1-carboxylate <=> 4-Fluorocatechol. 5-Fluorocyclohexadiene-cis,cis-1,2-diol-1-carboxylate + NAD+ <=> 4-Fluorocatechol + NADH + CO2 + H+ (R08112, EC 1.3.1.25). Catalysed by dihydroxycyclohexadiene carboxylate dehydrogenase: benD.
* 4-Fluorocatechol <=> 3-Fluoro-cis,cis-muconate. 4-Fluorocatechol + Oxygen <=> 3-Fluoro-cis,cis-muconate (R08115, EC 1.13.11.1). Catalysed by catechol 1,2-dioxygenase: AYR47_01835.
* 3-Fluoro-cis,cis-muconate <=> 4-Fluoromuconolactone (R08116, EC 5.5.1.1). Catalysed by muconate cycloisomerase: AYR47_01845.
* 4-Fluoromuconolactone <=> 2-Maleylacetate. 4-Fluoromuconolactone + H2O <=> 2-Maleylacetate + Hydrofluoric acid (R08121, EC 3.1.1.45). Catalysed by carboxymethylenebutenolidase: AYR47_12450, AYR47_23775.
* 4-Fluorobenzoate <=> 4-Fluorocyclohexadiene-cis,cis-1,2-diol-1-carboxylate. 4-Fluorobenzoate + NADH + H+ + Oxygen <=> 4-Fluorocyclohexadiene-cis,cis-1,2-diol-1-carboxylate + NAD+ (R08110, EC 1.14.12.10). Catalysed by benzoate/toluate 1,2-dioxygenase subunit alpha: AYR47_21830; benzoate/toluate 1,2-dioxygenase subunit beta: AYR47_21835; benzoate/toluate 1,2-dioxygenase reductase component: AYR47_21840.
* 4-Fluorocyclohexadiene-cis,cis-1,2-diol-1-carboxylate <=> 4-Fluorocatechol. 4-Fluorocyclohexadiene-cis,cis-1,2-diol-1-carboxylate + NAD+ <=> 4-Fluorocatechol + NADH + CO2 + H+ (R08113, EC 1.3.1.25). Catalysed by dihydroxycyclohexadiene carboxylate dehydrogenase: benD.
* Ethanol <=> Acetaldehyde. Ethanol + Ubiquinone <=> Acetaldehyde + Ubiquinol (R09479, EC 1.1.5.5). Catalysed by alcohol dehydrogenase (quinone), cytochrome c subunit: AYR47_07340, AYR47_18295.
* FADH2 <=> FAD. FADH2 + NAD+ <=> FAD + NADH + H+ (R09748, EC 1.5.1.36). Catalysed by 4-hydroxyphenylacetate 3-hydroxylase, reductase component: AYR47_26865.
* Reduced riboflavin <=> Riboflavin. Reduced riboflavin + NAD+ <=> Riboflavin + NADH + H+ (R09750, EC 1.5.1.36). Catalysed by 4-hydroxyphenylacetate 3-hydroxylase, reductase component: AYR47_26865.
* 1D-chiro-Inositol <=> 1-Keto-D-chiro-inositol. 1D-chiro-Inositol + NAD+ <=> 1-Keto-D-chiro-inositol + NADH + H+ (R09951, EC 1.1.1.369). Catalysed by myo-inositol 2-dehydrogenase / D-chiro-inositol 1-dehydrogenase: AYR47_18675, AYR47_19730, AYR47_23695.
* 1-Keto-D-chiro-inositol <=> 2,4,6/3,5-Pentahydroxycyclohexanone (R09952, EC 5.3.99.11). Catalysed by 2-keto-myo-inositol isomerase: AYR47_19720.
* Linamarin <=> Acetone cyanohydrin. Linamarin + H2O <=> Acetone cyanohydrin + beta-D-Glucose (R10040, EC 3.2.1.21). Catalysed by beta-glucosidase: AYR47_14235.
* (2-Amino-1-hydroxyethyl)phosphonate <=> Glycine. (2-Amino-1-hydroxyethyl)phosphonate + Oxygen <=> Glycine + Orthophosphate (R10722, EC 1.13.11.78). Catalysed by 2-amino-1-hydroxyethylphosphonate dioxygenase (glycine-forming): AYR47_05215.
* L-Rhamnose <=> L-Rhamnono-1,4-lactone. L-Rhamnose + NADP+ <=> L-Rhamnono-1,4-lactone + NADPH + H+ (R10788, EC 1.1.1.377, 1.1.1.378). Catalysed by L-rhamnose 1-dehydrogenase: AYR47_21440.
* (S)-2-Aminobutanoate <=> 2-Oxobutanoate. (S)-2-Aminobutanoate + 2-Oxoglutarate <=> 2-Oxobutanoate + L-Glutamate (R10991, EC 2.6.1.42). Catalysed by branched-chain amino acid aminotransferase: AYR47_17575.
* (S)-2-Aminobutanoate <=> gamma-L-Glutamyl-L-2-aminobutyrate. ATP + L-Glutamate + (S)-2-Aminobutanoate <=> ADP + Orthophosphate + gamma-L-Glutamyl-L-2-aminobutyrate (R10993, EC 6.3.2.2). Catalysed by glutamate---cysteine ligase: AYR47_08350.
* gamma-L-Glutamyl-L-2-aminobutyrate <=> Ophthalmate. ATP + gamma-L-Glutamyl-L-2-aminobutyrate + Glycine <=> ADP + Orthophosphate + Ophthalmate (R10994, EC 6.3.2.3). Catalysed by glutathione synthase: AYR47_04935.
* L-Rhamnose <=> L-Rhamnono-1,4-lactone. L-Rhamnose + NAD+ <=> L-Rhamnono-1,4-lactone + NADH + H+ (R10995, EC 1.1.1.378). Catalysed by L-rhamnose 1-dehydrogenase: AYR47_21440.
* Acyl-[acyl-carrier protein] <=> Acyl phosphate. Acyl-[acyl-carrier protein] + Orthophosphate <=> Acyl phosphate + Acyl-carrier protein (R12240, EC 2.3.1.274). Catalysed by phosphate acyltransferase: AYR47_30335.
* Daidzin <=> Daidzein. Daidzin + H2O <=> Daidzein + beta-D-Glucose (R13051, EC 3.2.1.21). Catalysed by beta-glucosidase: AYR47_14235.
* 2-Aminoethylphosphonate <=> Phosphonoacetaldehyde. 2-Aminoethylphosphonate + Oxygen + H2O <=> Phosphonoacetaldehyde + Ammonia + Hydrogen peroxide (R13389, EC 1.5.3.27). Catalysed by 2-(methylaminoethyl)phosphonate oxidase: AYR47_05220.
* D-Cysteate <=> Pyruvate. D-Cysteate + H2O <=> Pyruvate + HSO3- + Ammonia (R13759). Catalysed by L-cysteate sulfo-lyase: AYR47_22335.
* Acyl-[acyl-carrier protein] + Malonyl-[acyl-carrier protein] <=> 3-Oxoacyl-[acyl-carrier protein] + CO2 + Acyl-carrier protein (R02768, EC 2.3.1.179, 2.3.1.41). Catalysed by 3-oxoacyl-[acyl-carrier-protein] synthase I: AYR47_09310; 3-oxoacyl-[acyl-carrier-protein] synthase II: AYR47_09295, AYR47_30315.

Other genes on the map
* AYR47_29475: cytochrome-c oxidase [K00407]
* AYR47_29520: cytochrome oxidase [K00407]
* AYR47_11530: ubiquinol-cytochrome c reductase iron-sulfur subunit [K00411; EC 7.1.1.8]
* AYR47_08070: aminotransferase [K00507; EC 1.14.19.1]
* AYR47_07005: ATP synthase subunit alpha [K02111; EC 7.1.2.2, 7.2.2.1]
* AYR47_06995: ATP synthase subunit beta [K02112; EC 7.1.2.2, 7.2.2.1]
* AYR47_07010: ATP synthase F0F1 subunit delta [K02113]
* AYR47_06990: ATP synthase F0F1 subunit epsilon [K02114]
* AYR47_07000: F0F1 ATP synthase subunit gamma [K02115]
* AYR47_07370: cytochrome oxidase subunit I [K02274; EC 7.1.1.9]
* AYR47_07365: cytochrome B559 subunit alpha [K02275; EC 7.1.1.9]
* AYR47_07380: MFS transporter [K02276; EC 7.1.1.9]
* AYR47_01545: cytochrome o ubiquinol oxidase subunit III [K02299]
* AYR47_01540: cytochrome o ubiquinol oxidase subunit IV [K02300]
* AYR47_09505: ADP-heptose--LPS heptosyltransferase [K02841; EC 2.4.99.23]
* AYR47_09500: ADP-heptose--LPS heptosyltransferase [K02843; EC 2.4.99.24]
* AYR47_09510: glucosyltransferase I RfaG [K02844; EC 2.4.1.-]
* AYR47_09515: heptose kinase [K02848; EC 2.7.1.235]
* AYR47_11985: cell division protein [K03587; EC 3.4.16.4]
* mtgA (AYR47_05050): monofunctional biosynthetic peptidoglycan transglycosylase [K03814; EC 2.4.99.28]
* AYR47_11230: NADH dehydrogenase [K03885; EC 1.6.5.9]
* AYR47_25100: pyridine nucleotide-disulfide oxidoreductase [K03885; EC 1.6.5.9]
* AYR47_02020: penicillin-binding protein 1B [K05365; EC 2.4.99.28, 3.4.16.4]
* AYR47_09210: peptidase [K05366; EC 2.4.99.28, 3.4.16.4]
* AYR47_06760: penicillin-binding protein 1C [K05367; EC 2.4.99.28]
* AYR47_10335: penicillin-binding protein 1C [K05367; EC 2.4.99.28]
* AYR47_03205: penicillin-binding protein 2 [K05515; EC 3.4.16.4]
* AYR47_16960: penicillin-binding protein 2 [K05515; EC 3.4.16.4]
* AYR47_03185: D-alanyl-D-alanine carboxypeptidase [K07258; EC 3.4.16.4]
* AYR47_12405: penicillin-binding protein [K07259; EC 3.4.16.4, 3.4.21.-]
* AYR47_29785: D-alanyl-D-alanine carboxypeptidase [K07259; EC 3.4.16.4, 3.4.21.-]
* AYR47_14815: calcium channel protein [K08738]
* AYR47_26560: ornithine monooxygenase [K10531; EC 1.14.13.195, 1.14.13.196]
* AYR47_07765: hypothetical protein [K14340; EC 2.4.1.-]
* AYR47_31110: sugar isomerase [K18479; EC 5.3.1.31]

Modules complete in this genome
* Valine/isoleucine biosynthesis, pyruvate => valine / 2-oxobutanoate => isoleucine (M00019)
* Serine biosynthesis, glycerate-3P => serine (M00020)
* Cysteine biosynthesis, serine => cysteine (M00021)
* Shikimate pathway, phosphoenolpyruvate + erythrose-4P => chorismate (M00022)
* Tryptophan biosynthesis, chorismate => tryptophan (M00023)
* Phenylalanine biosynthesis, chorismate => phenylpyruvate => phenylalanine (M00024)
* Riboflavin biosynthesis, plants and bacteria, GTP => riboflavin/FMN/FAD (M00125)
* Tetrahydrofolate biosynthesis, GTP => THF (M00126)
* C10-C20 isoprenoid biosynthesis, bacteria (M00364)
* Histidine biosynthesis, PRPP => histidine (M00026)
* Ornithine biosynthesis, glutamate => ornithine (M00028)
* Pyrimidine degradation, uracil => beta-alanine, thymine => 3-aminoisobutanoate (M00046)
* De novo purine biosynthesis, PRPP + glutamine => IMP (M00048)
* Adenine ribonucleotide biosynthesis, IMP => ADP,ATP (M00049)
* Guanine ribonucleotide biosynthesis, IMP => GDP,GTP (M00050)
* Pyrimidine ribonucleotide biosynthesis, UMP => UDP/UTP,CDP/CTP (M00052)
* Cytochrome c oxidase, cbb3-type (M00156)
* Tyrosine biosynthesis, chorismate => arogenate => tyrosine (M00040)
* beta-Oxidation, acyl-CoA synthesis (M00086)
* CMP-KDO biosynthesis, ribulose-5P => CMP-KDO (M00063)
* Cysteine biosynthesis, homocysteine + serine => cysteine (M00338)
* Tyrosine degradation, tyrosine => homogentisate (M00044)
* Histidine degradation, histidine => N-formiminoglutamate => glutamate (M00045)
* NADH:quinone oxidoreductase, prokaryotes (M00144)
* Succinate dehydrogenase, prokaryotes (M00149)
* Citrate cycle, first carbon oxidation, oxaloacetate => 2-oxoglutarate (M00010)
* Citrate cycle, second carbon oxidation, 2-oxoglutarate => oxaloacetate (M00011)
* Glycolysis, core module involving three-carbon compounds (M00002)
* Gluconeogenesis, oxaloacetate => fructose-6P (M00003)
* Pentose phosphate pathway (Pentose phosphate cycle) (M00004)
* PRPP biosynthesis, ribose-5P => PRPP (M00005)
* Pentose phosphate pathway, oxidative phase, glucose-6P => ribulose-5P (M00006)
* Ubiquinone biosynthesis, prokaryotes, chorismate (+ polyprenyl-PP) => ubiquinol (M00117)
* Glutathione biosynthesis, glutamate => glutathione (M00118)
* Pentose phosphate pathway, non-oxidative phase, fructose-6P => ribose-5P (M00007)
* Citrate cycle (TCA cycle, Krebs cycle) (M00009)
* Proline biosynthesis, glutamate => proline (M00015)
* Threonine biosynthesis, aspartate => homoserine => threonine (M00018)
* Coenzyme A biosynthesis, pantothenate => CoA (M00120)
* Heme biosynthesis, plants and bacteria, glutamate => heme (M00121)
* Biotin biosynthesis, pimeloyl-ACP/CoA => biotin (M00123)
* Pyridoxal phosphate biosynthesis, erythrose-4P => pyridoxal-P (M00124)
* C5 isoprenoid biosynthesis, non-mevalonate pathway (M00096)
* Homoprotocatechuate degradation, homoprotocatechuate => 2-oxohept-3-enedioate (M00533)
* Cytochrome bc1 complex respiratory unit (M00151)
* Cytochrome c oxidase, prokaryotes (M00155)
* UDP-Glc biosynthesis, Glc => UDP-Glc (M00549)
* Galactonate degradation, De Ley-Doudoroff pathway, galactonate => glycerate-3P (M00552)
* Betaine biosynthesis, choline => betaine (M00555)
* Glycine cleavage system (M00621)
* Cytochrome o ubiquinol oxidase (M00417)
* Benzoate degradation, benzoate => catechol / methylbenzoate => methylcatechol (M00551)
* Nicotinate degradation, nicotinate => fumarate (M00622)
* Anthranilate degradation, anthranilate => catechol (M00637)
* Catechol ortho-cleavage, catechol => 3-oxoadipate (M00568)
* Isoleucine biosynthesis, threonine => 2-oxobutanoate => isoleucine (M00570)
* F-type ATPase, prokaryotes and chloroplasts (M00157)
* Leucine biosynthesis, 2-oxoisovalerate => 2-oxoisocaproate (M00432)
* Fatty acid biosynthesis, initiation (M00082)
* Fatty acid biosynthesis, elongation (M00083)
* Pyruvate oxidation, pyruvate => acetyl-CoA (M00307)
* beta-Oxidation (M00087)
* Phosphatidylethanolamine (PE) biosynthesis, PA => PS => PE (M00093)
* Arginine biosynthesis, ornithine => arginine (M00844)
* Siroheme biosynthesis, glutamyl-tRNA => siroheme (M00846)
* dTDP-L-Rha biosynthesis, Glc-1P => dTDP-L-Rha (M00793)
* Arginine succinyltransferase pathway, arginine => glutamate (M00879)
* Lipoic acid biosynthesis, plants and bacteria, octanoyl-ACP => dihydrolipoyl-E2/H (M00881)
* Molybdenum cofactor biosynthesis, GTP => molybdenum cofactor (M00880)
* Betaine degradation, bacteria, betaine => pyruvate (M00975)
* Hydroxyproline degradation, trans-4-hydroxy-L-proline => 2-oxoglutarate (M00948)
* Proline degradation, proline => glutamate (M00970)
* Lysine degradation, bacteria, L-lysine => glutarate => succinate/acetyl-CoA (M00957)
* Guanine ribonucleotide degradation, GMP => Urate (M00959)
* UDP-GlcNAc biosynthesis, prokaryotes, Fru-6P => UDP-GlcNAc (M00909)
* Adenine ribonucleotide degradation, AMP => Urate (M00958)
* UDP-MurNAc biosynthesis, Fru-6P => UDP-MurNAc (M00995)
* GDP-L-Fuc biosynthesis, GDP-Man => GDP-L-Fuc (M01016)
* PreQ1 biosynthesis, GTP => 7-Aminomethyl-7-deazaguanine (M00988)
* UDP-MurNAc biosynthesis, anhMurNAc => UDP-MurNAc (M00996)
* Methylcitrate cycle (M00982)
